# Starch and sucrose metabolism - Chlamydia trachomatis L2b/Ams1
KEGG pathway ctrm00500
Organism: Chlamydia trachomatis L2b/Ams1 (Prokaryotes > Bacteria > Chlamydiota > Chlamydia)
Projected from a reference pathway through KEGG orthologs, so not all of it need apply to this organism.
Class: Metabolism > Carbohydrate metabolism

## Glycogen biosynthesis, glucose-1P => glycogen/starch (module M00854, complete in this genome)
(1) D-Glucose 1-phosphate => UDP-glucose. Reaction R00289. No gene is listed for this step.
(2) UDP-glucose => Amylose. Reaction R00292. No gene is listed for this step.
(3) From the substrate of step 1: D-Glucose 1-phosphate => ADP-glucose. ATP + D-Glucose 1-phosphate <=> Diphosphate + ADP-glucose (R00948, EC 2.7.7.27). Catalysed by glucose-1-phosphate adenylyltransferase: L2BAMS1_00513.
(4) ADP-glucose => Amylose. ADP-glucose + Amylose <=> ADP + Amylose (R02421, EC 2.4.1.21). Catalysed by starch synthase: L2BAMS1_00846.
(5) Amylose <=> Starch (R02110, EC 2.4.1.18). Catalysed by 1,4-alpha-glucan branching enzyme: L2BAMS1_00925.

## Further reactions
  Starch => Maltodextrin. Starch + n H2O <=> (n+1) Maltodextrin (R11261, EC 3.2.1.68). Catalysed by isoamylase: L2BAMS1_00044.
  Starch => D-Glucose 1-phosphate. Starch + Orthophosphate <=> Amylose + D-Glucose 1-phosphate (R02111, EC 2.4.1.1). Catalysed by glycogen phosphorylase: L2BAMS1_00253; 4-alpha-glucanotransferase: L2BAMS1_00088.
  D-Glucose 6-phosphate <=> D-Fructose 6-phosphate (R00771, EC 5.3.1.9). Catalysed by glucose-6-phosphate isomerase: L2BAMS1_00391.
  Maltose => D-Glucose + Amylose. Amylose + n D-Glucose <=> n Maltose (R05196, EC 2.4.1.25). Catalysed by 4-alpha-glucanotransferase: L2BAMS1_00088.

## Compounds on the reference map, across all species
UDP-glucose; D-Glucose; D-Fructose 6-phosphate; Sucrose; D-Glucose 6-phosphate; D-Fructose; D-Glucose 1-phosphate; Cellobiose; Maltose; Isomaltose; Starch; Dextran; GDP-glucose; ADP-glucose; CDP-glucose; beta-D-Glucose 1-phosphate; alpha,alpha'-Trehalose 6-phosphate; Amylose; Dextrin; Cellulose; beta-D-Glucoside; 1,3-beta-D-Glucan; Cyclomaltodextrin; alpha,alpha-Trehalose; alpha-D-Glucose 1,6-bisphosphate; Levanbiose; Cellodextrin; Maltodextrin; Sucrose 6'-phosphate; Maltose 6'-phosphate; (2,1-beta-D-Fructosyl)n; 6-Phospho-beta-D-glucosyl-(1,4)-D-glucose; 3-Ketosucrose; Levan; 1-alpha-D-[(1->4)-alpha-D-Glucosyl](n-1)-alpha-D-glucopyranoside; Sucrose 6-phosphate; alpha-Maltose 1-phosphate

## Modules complete in this genome
  Glycogen biosynthesis, glucose-1P => glycogen/starch (M00854)

## Related pathways
  Glycolysis / Gluconeogenesis; Mycolic acid biosynthesis; Amino sugar and nucleotide sugar metabolism
